Pathway: Glycerolipid metabolism - Diaphorobacter sp. MNS-0
KEGG pathway dim00561
Organism: Diaphorobacter sp. MNS-0 (Prokaryotes > Bacteria > Betaproteobacteria > Diaphorobacter)
Derived from the reference map by orthology, which does not show that the pathway is active here.
Only part of this genome's gene assignments is listed here.
Class: Metabolism > Lipid metabolism

Reactions:
* Glycerol => sn-Glycerol 3-phosphate. ATP + Glycerol <=> ADP + sn-Glycerol 3-phosphate (R00847, EC 2.7.1.30). Catalysed by glycerol kinase: glpK (K2L43_02095).
* Acyl phosphate + sn-Glycerol 3-phosphate => 1-Acyl-sn-glycerol 3-phosphate. Acyl phosphate + sn-Glycerol 3-phosphate <=> 1-Acyl-sn-glycerol 3-phosphate + Orthophosphate (R12241, EC 2.3.1.275). Catalysed by acyl phosphate:glycerol-3-phosphate acyltransferase: plsY (K2L43_11695).
* Acyl-[acyl-carrier protein] => Acyl phosphate. Acyl-[acyl-carrier protein] + Orthophosphate <=> Acyl phosphate + Acyl-carrier protein (R12240, EC 2.3.1.274). Catalysed by phosphate acyltransferase: plsX (K2L43_14125).
